Cardiolipin Biosynthesis CL(18:1(9Z)/18:2(9Z,12Z)/18:1(9Z)/18:1(9Z)) (SMP0653218)

Organism: Rattus norvegicus
Category: Metabolite Pathway / Metabolic
Propagated by homology from SMP0214828

Summary
Cardiolipin (CL) is an important component of the inner mitochondrial membrane where it constitutes about 20% of the total lipid composition. It is essential for the optimal function of numerous enzymes that are involved in mitochondrial energy metabolism (Wikipedia). Cardiolipin biosynthesis occurs mainly in the mitochondria, but there also exists an alternative synthesis route for CDP-diacylglycerol that takes place in the endoplasmic reticulum. This second route may supplement this pathway. All membrane-localized enzymes are coloured dark green in the image. First, dihydroxyacetone phosphate (or glycerone phosphate) from glycolysis is used by the cytosolic enzyme glycerol-3-phosphate dehydrogenase [NAD(+)] to synthesize sn-glycerol 3-phosphate. Second, the mitochondrial outer membrane enzyme glycerol-3-phosphate acyltransferase esterifies an acyl-group to the sn-1 position of sn-glycerol 3-phosphate to form 1-acyl-sn-glycerol 3-phosphate (lysophosphatidic acid or LPA). Third, the enzyme 1-acyl-sn-glycerol-3-phosphate acyltransferase converts LPA into phosphatidic acid (PA or 1,2-diacyl-sn-glycerol 3-phosphate) by esterifying an acyl-group to the sn-2 position of the glycerol backbone. PA is then transferred to the inner mitochondrial membrane to continue cardiolipin synthesis. Fourth, magnesium-dependent phosphatidate cytidylyltransferase catalyzes the conversion of PA into CDP-diacylglycerol. Fifth, CDP-diacylglycerol--glycerol-3-phosphate 3-phosphatidyltransferase synthesizes phosphatidylglycerophosphate (PGP). Sixth, phosphatidylglycerophosphatase and protein-tyrosine phosphatase dephosphorylates PGP to form phosphatidylglycerol (PG). Last, cardiolipin synthase catalyzes the synthesis of cardiolipin by transferring a phosphatidyl group from a second CDP-diacylglycerol to PG. It requires a divalent metal cation cofactor.

References
PMID 15057822, PMID 22673903, PMID 15489334, PMID 15632090